Pathway: Metabolic pathways - Mucilaginibacter robiniae (part 5 of 6)
KEGG pathway mrob01100
Organism: Mucilaginibacter robiniae (Prokaryotes > Bacteria > Bacteroidota > Mucilaginibacter)
The steps and any description are KEGG's general ones. This genome's genes are matched to them by orthology.

Further reactions:
  alpha-D-Ribose 1,2-cyclic phosphate 5-phosphate <=> D-Ribose 1,5-bisphosphate. alpha-D-Ribose 1,2-cyclic phosphate 5-phosphate + H2O <=> D-Ribose 1,5-bisphosphate (R10205, EC 3.1.4.55). Catalysed by phosphoribosyl 1,2-cyclic phosphate phosphodiesterase: HH214_00685.
  Acetyl phosphate <=> Acetate. Acetyl phosphate + H2O <=> Acetate + Orthophosphate (R00317, EC 3.6.1.7). Catalysed by acylphosphatase: HH214_12990.
  Pyruvate <=> Acetyl-CoA. Pyruvate + CoA + NAD+ <=> Acetyl-CoA + CO2 + NADH + H+ (R00209, EC 1.2.1.104). Catalysed by pyruvate dehydrogenase E1 component subunit alpha: pdhA (HH214_05375); pyruvate dehydrogenase E1 component subunit beta: HH214_08470; dihydrolipoyl dehydrogenase: lpdA; pyruvate dehydrogenase E2 component (dihydrolipoyllysine-residue acetyltransferase): HH214_05380.
  Pyruvate <=> (R)-Lactate. (R)-Lactate + NAD+ <=> Pyruvate + NADH + H+ (R00704, EC 1.1.1.28). Catalysed by D-lactate dehydrogenase: HH214_04915, HH214_20450.
  Pyruvate <=> L-Cysteine. L-Cysteine + H2O <=> Hydrogen sulfide + Pyruvate + Ammonia (R00782, EC 4.4.1.1). Catalysed by cystathionine gamma-lyase: HH214_18750.
  L-Cystine <=> Thiocysteine. L-Cystine + H2O <=> Pyruvate + Ammonia + Thiocysteine (R02408, EC 4.4.1.1). Catalysed by cystathionine gamma-lyase: HH214_18750.
  L-Cysteate <=> 3-Sulfopyruvate. L-Cysteate + 2-Oxoglutarate <=> 3-Sulfopyruvate + L-Glutamate (R02433, EC 2.6.1.1). Catalysed by aspartate aminotransferase: HH214_06735, HH214_16465, HH214_19020.
  D-Alanine <=> D-Alanyl-D-alanine. ATP + 2 D-Alanine <=> ADP + Orthophosphate + D-Alanyl-D-alanine (R01150, EC 6.3.2.4). Catalysed by D-alanine-D-alanine ligase: HH214_19055.
  Pyruvate <=> Mercaptopyruvate. Mercaptopyruvate + Thioredoxin <=> Hydrogen sulfide + Pyruvate + Thioredoxin disulfide (R03105, EC 2.8.1.2). Catalysed by thiosulfate/3-mercaptopyruvate sulfurtransferase: HH214_15000.
  Pyruvate <=> Acetate. Pyruvate + Ubiquinone + H2O <=> Acetate + Ubiquinol + CO2 (R03145, EC 1.2.5.1). Catalysed by pyruvate dehydrogenase (quinone): HH214_02870, HH214_12935.
  3-Sulfinylpyruvate <=> 3-Sulfino-L-alanine. 3-Sulfino-L-alanine + 2-Oxoglutarate <=> 3-Sulfinylpyruvate + L-Glutamate (R02619, EC 2.6.1.1). Catalysed by aspartate aminotransferase: HH214_06735, HH214_16465, HH214_19020.
  L-Cysteine + [Enzyme]-cysteine <=> [Enzyme]-S-sulfanylcysteine. [Enzyme]-cysteine + L-Cysteine <=> [Enzyme]-S-sulfanylcysteine + L-Alanine (R07460, EC 2.8.1.7). Catalysed by cysteine desulfurase: HH214_00085, HH214_16240, HH214_17900.
  Mercaptopyruvate <=> L-Cysteine. L-Cysteine + 2-Oxoglutarate <=> Mercaptopyruvate + Glutamate (R00896, EC 2.6.1.1). Catalysed by aspartate aminotransferase: HH214_06735, HH214_16465, HH214_19020.
  Phosphoenolpyruvate <=> Pyruvate. Nucleoside triphosphate + Pyruvate <=> NDP + Phosphoenolpyruvate (R02320, EC 2.7.1.40). Catalysed by pyruvate kinase: pyk.
  Oxaloacetate <=> L-Aspartate. L-Aspartate + H2O + Oxygen <=> Oxaloacetate + Ammonia + Hydrogen peroxide (R00357, EC 1.4.3.16). Catalysed by L-aspartate oxidase: nadB.
  2-Oxoglutarate <=> Succinyl-CoA. 2-Oxoglutarate + CoA + NAD+ <=> Succinyl-CoA + CO2 + NADH + H+ (R08549, EC 1.2.1.105). Catalysed by 2-oxoglutarate dehydrogenase E1 component: HH214_03210; dihydrolipoyl dehydrogenase: lpdA; 2-oxoglutarate dehydrogenase E2 component (dihydrolipoamide succinyltransferase): odhB, HH214_19165.
  D-Glutamate <=> D-Glutamine. D-Glutamine + H2O <=> D-Glutamate + Ammonia (R01579, EC 3.5.1.2). Catalysed by phosphoribosylformylglycinamidine synthase subunit PurQ / glutaminase: purQ.
  2-Hydroxy-6-oxoocta-2,4,7-trienoate <=> 3-Vinylcatechol. 3-Vinylcatechol + Oxygen <=> 2-Hydroxy-6-oxoocta-2,4,7-trienoate (R05404, EC 1.13.11.2). Catalysed by catechol 2,3-dioxygenase: HH214_01850.
  2-Phenylacetamide <=> Phenylacetic acid. 2-Phenylacetamide + H2O <=> Phenylacetic acid + Ammonia (R02540, EC 3.5.1.4). Catalysed by amidase: HH214_01525.
  Mandelonitrile <=> Prunasin. Prunasin + H2O <=> Mandelonitrile + D-Glucose (R02558, EC 3.2.1.21). Catalysed by beta-glucosidase: HH214_03080, HH214_06300, HH214_10885, HH214_11125, HH214_18590, bglX (HH214_18630), HH214_19475; beta-glucosidase: HH214_19285.
  Prunasin <=> Amygdalin. Prunasin + D-Glucose <=> Amygdalin + H2O (R02985, EC 3.2.1.21). Catalysed by beta-glucosidase: HH214_03080, HH214_06300, HH214_10885, HH214_11125, HH214_18590, bglX, HH214_19475; beta-glucosidase: HH214_19285.
  Isoquercitrin <=> Rutin. Rutin + H2O <=> Isoquercitrin + beta-L-Rhamnose (R13063, EC 3.2.1.40). Catalysed by alpha-L-rhamnosidase: HH214_16155.
  Quercetin <=> Isoquercitrin. Isoquercitrin + H2O <=> Quercetin + beta-D-Glucose (R13065, EC 3.2.1.21). Catalysed by beta-glucosidase: HH214_03080, HH214_06300, HH214_10885, HH214_11125, HH214_18590, bglX, HH214_19475; beta-glucosidase: HH214_19285.
  Itaconate <=> Itaconyl-CoA. ATP + Itaconate + CoA <=> ADP + Orthophosphate + Itaconyl-CoA (R02404, EC 6.2.1.5). Catalysed by succinyl-CoA synthetase alpha subunit: sucD; succinyl-CoA synthetase beta subunit: sucC.
  D-Ribulose 5-phosphate <=> D-Ribulose. ATP + D-Ribulose <=> ADP + D-Ribulose 5-phosphate (R01526, EC 2.7.1.16). Catalysed by L-ribulokinase: HH214_01025.
  GTP <=> Guanosine 3'-diphosphate 5'-triphosphate. ATP + GTP <=> AMP + Guanosine 3'-diphosphate 5'-triphosphate (R00429, EC 2.7.6.5). Catalysed by GTP diphosphokinase / guanosine-3',5'-bis(diphosphate) 3'-diphosphatase: HH214_02350.
  Guanosine 3'-diphosphate 5'-triphosphate <=> Guanosine 3',5'-bis(diphosphate). Guanosine 3'-diphosphate 5'-triphosphate + H2O <=> Guanosine 3',5'-bis(diphosphate) + Orthophosphate (R03409, EC 3.6.1.11, 3.6.1.40). Catalysed by exopolyphosphatase / guanosine-5'-triphosphate,3'-diphosphate pyrophosphatase: HH214_19320.
  Guanosine 3',5'-bis(diphosphate) <=> GDP. Guanosine 3',5'-bis(diphosphate) + H2O <=> GDP + Diphosphate (R00336, EC 3.1.7.2). Catalysed by GTP diphosphokinase / guanosine-3',5'-bis(diphosphate) 3'-diphosphatase: HH214_02350.
  GDP <=> GTP. GTP + Pyruvate <=> GDP + Phosphoenolpyruvate (R00430, EC 2.7.1.40). Catalysed by pyruvate kinase: pyk.
  Guanine <=> GMP. GMP + Diphosphate <=> Guanine + 5-Phospho-alpha-D-ribose 1-diphosphate (R01229, EC 2.4.2.8). Catalysed by hypoxanthine phosphoribosyltransferase: hpt (HH214_11200).
  Xanthine <=> Xanthosine 5'-phosphate. Xanthosine 5'-phosphate + Diphosphate <=> Xanthine + 5-Phospho-alpha-D-ribose 1-diphosphate (R02142, EC 2.4.2.8). Catalysed by hypoxanthine phosphoribosyltransferase: hpt.
  Xanthosine 5'-phosphate <=> Xanthosine. Xanthosine 5'-phosphate + H2O <=> Xanthosine + Orthophosphate (R02719, EC 3.1.3.5). Catalysed by 5'-nucleotidase: HH214_07920; 5'/3'-nucleotidase: surE.
  Xanthosine <=> Xanthine. Xanthosine + Orthophosphate <=> Xanthine + alpha-D-Ribose 1-phosphate (R02297, EC 2.4.2.1). Catalysed by purine-nucleoside phosphorylase: HH214_03910.
  dGTP <=> dGMP. dGTP + H2O <=> dGMP + Diphosphate (R01855, EC 3.6.1.-). Catalysed by XTP/dITP diphosphohydrolase: HH214_05525.
  dGTP <=> Deoxyguanosine. dGTP + H2O <=> Deoxyguanosine + Triphosphate (R01856, EC 3.1.5.1). Catalysed by dGTPase: HH214_13260.
  Deoxyguanosine <=> dGMP. dGMP + H2O <=> Deoxyguanosine + Orthophosphate (R01968, EC 3.1.3.5). Catalysed by 5'-nucleotidase: HH214_07920; 5'/3'-nucleotidase: surE.
  Deoxyguanosine <=> Guanine. Deoxyguanosine + Orthophosphate <=> Guanine + 2-Deoxy-D-ribose 1-phosphate (R01969, EC 2.4.2.1). Catalysed by purine-nucleoside phosphorylase: HH214_03910.
  Dihydrofolate <=> Folate. Dihydrofolate + NAD+ <=> Folate + NADH + H+ (R02235, EC 1.5.1.3). Catalysed by dihydrofolate reductase: HH214_00045.
  Folate <=> Tetrahydrofolate. Tetrahydrofolate + 2 NAD+ <=> Folate + 2 NADH + 2 H+ (R00937, EC 1.5.1.3). Catalysed by dihydrofolate reductase: HH214_00045.
  Tetrahydrofolate <=> 10-Formyltetrahydrofolate. L-Methionyl-tRNA + 10-Formyltetrahydrofolate <=> Tetrahydrofolate + N-Formylmethionyl-tRNA (R03940, EC 2.1.2.9). Catalysed by methionyl-tRNA formyltransferase: HH214_02295.
  Tetrahydrofolate <=> 5,10-Methenyltetrahydrofolate. 5'-Phosphoribosylglycinamide + 5,10-Methenyltetrahydrofolate + H2O <=> 5'-Phosphoribosyl-N-formylglycinamide + Tetrahydrofolate (R04326, EC 2.1.2.2). Catalysed by phosphoribosylglycinamide formyltransferase 1: purN.
  Folate <=> Tetrahydrofolate. Tetrahydrofolate + 2 NADP+ <=> Folate + 2 NADPH + 2 H+ (R00940, EC 1.5.1.3). Catalysed by dihydrofolate reductase: HH214_00045.
  Dihydrofolate <=> Folate. Dihydrofolate + NADP+ <=> Folate + NADPH + H+ (R02236, EC 1.5.1.3). Catalysed by dihydrofolate reductase: HH214_00045.
  L-Methionine <=> Methanethiol. O-Acetyl-L-homoserine + Methanethiol <=> L-Methionine + Acetate (R00651, EC 2.5.1.49). Catalysed by O-acetylhomoserine (thiol)-lyase: HH214_19195.
  Thiosulfate <=> Sulfite. Thiosulfate + Cyanide ion <=> Sulfite + Thiocyanate (R01931, EC 2.8.1.1). Catalysed by thiosulfate/3-mercaptopyruvate sulfurtransferase: HH214_15000.
  AMP <=> Adenine. AMP + H2O <=> Adenine + D-Ribose 5-phosphate (R00182, EC 3.2.2.4). Catalysed by AMP nucleosidase: HH214_16955.
  Adenosine <=> Adenine. Adenosine + Orthophosphate <=> Adenine + alpha-D-Ribose 1-phosphate (R01561, EC 2.4.2.1). Catalysed by purine-nucleoside phosphorylase: HH214_03910.
  AMP <=> Adenine. AMP + Diphosphate <=> Adenine + 5-Phospho-alpha-D-ribose 1-diphosphate (R00190, EC 2.4.2.7). Catalysed by adenine phosphoribosyltransferase: HH214_16600.
  dATP <=> dADP. dATP + Pyruvate <=> dADP + Phosphoenolpyruvate (R01138, EC 2.7.1.40). Catalysed by pyruvate kinase: pyk.
  dADP <=> dAMP. ATP + dAMP <=> ADP + dADP (R01547, EC 2.7.4.3). Catalysed by adenylate kinase: HH214_14085.
  dAMP <=> Deoxyadenosine. dAMP + H2O <=> Deoxyadenosine + Orthophosphate (R02088, EC 3.1.3.5). Catalysed by 5'-nucleotidase: HH214_07920; 5'/3'-nucleotidase: surE.
  Deoxyadenosine <=> Adenine. Deoxyadenosine + Orthophosphate <=> Adenine + 2-Deoxy-D-ribose 1-phosphate (R02557, EC 2.4.2.1). Catalysed by purine-nucleoside phosphorylase: HH214_03910.
  dAMP <=> Deoxyadenosine. ATP + Deoxyadenosine <=> ADP + dAMP (R02089, EC 2.7.1.76). Catalysed by deoxyadenosine/deoxycytidine kinase: HH214_00595.
  Dimethyl sulfone <=> Methanesulfonic acid. Dimethyl sulfone + 2 Reduced FMN + 2 Oxygen <=> Methanesulfonic acid + Formaldehyde + 2 FMN + 2 H2O (R10203, EC 1.14.14.35). Catalysed by dimethylsulfone monooxygenase: HH214_08435.
  L-Methionine <=> L-Methionine S-oxide. L-Methionine + Thioredoxin disulfide + H2O <=> L-Methionine S-oxide + Thioredoxin (R02025, EC 1.8.4.14). Catalysed by L-methionine (R)-S-oxide reductase: HH214_20250.
  Cob(I)yrinate a,c diamide <=> Adenosyl cobyrinate a,c diamide. Cob(I)yrinate a,c diamide + ATP <=> Adenosyl cobyrinate a,c diamide + Triphosphate (R05220, EC 2.5.1.17). Catalysed by cob(I)alamin adenosyltransferase: HH214_00570.
  1-(5'-Phosphoribosyl)-5-amino-4-imidazolecarboxamide <=> 5-Amino-4-imidazolecarboxyamide. 1-(5'-Phosphoribosyl)-5-amino-4-imidazolecarboxamide + Diphosphate <=> 5-Amino-4-imidazolecarboxyamide + 5-Phospho-alpha-D-ribose 1-diphosphate (R04378, EC 2.4.2.7). Catalysed by adenine phosphoribosyltransferase: HH214_16600.
  Hypoxanthine <=> Deoxyinosine. Deoxyinosine + Orthophosphate <=> Hypoxanthine + 2-Deoxy-D-ribose 1-phosphate (R02748, EC 2.4.2.1). Catalysed by purine-nucleoside phosphorylase: HH214_03910.
  IMP <=> Hypoxanthine. IMP + Diphosphate <=> Hypoxanthine + 5-Phospho-alpha-D-ribose 1-diphosphate (R01132, EC 2.4.2.8). Catalysed by hypoxanthine phosphoribosyltransferase: hpt.
  Dimethylallyl diphosphate <=> tRNA containing 6-isopentenyladenosine. Dimethylallyl diphosphate + tRNA adenine <=> Diphosphate + tRNA containing 6-isopentenyladenosine (R01122, EC 2.5.1.75). Catalysed by tRNA dimethylallyltransferase: miaA (HH214_14365).
  alpha-D-Glucose <=> D-Fructose (R00878, EC 5.3.1.5). Catalysed by xylose isomerase: xylA (HH214_13355).
  D-Fructose 1-phosphate <=> Glycerone phosphate. D-Fructose 1-phosphate <=> Glycerone phosphate + D-Glyceraldehyde (R02568, EC 4.1.2.13). Catalysed by fructose-bisphosphate aldolase, class II: fbaA; fructose-bisphosphate aldolase, class I: HH214_15310.
  alpha-D-Glucose <=> beta-D-Glucose (R01602, EC 5.1.3.3). Catalysed by aldose 1-epimerase: HH214_16920.
  CTP <=> CMP. CTP + H2O <=> CMP + Diphosphate (R00515, EC 3.6.1.-). Catalysed by nucleoside triphosphate pyrophosphatase: maf (HH214_20025).
  CMP <=> Cytidine. CMP + H2O <=> Cytidine + Orthophosphate (R00511, EC 3.1.3.5). Catalysed by 5'-nucleotidase: HH214_07920; 5'/3'-nucleotidase: surE.
  Cytidine <=> Uridine. Cytidine + H2O <=> Uridine + Ammonia (R01878, EC 3.5.4.5). Catalysed by cytidine deaminase: HH214_17060.
  CMP <=> Cytidine. ATP + Cytidine <=> ADP + CMP (R00513, EC 2.7.1.48). Catalysed by uridine kinase: HH214_18715.
  CMP <=> Cytidine. UTP + Cytidine <=> UDP + CMP (R00516). Catalysed by uridine kinase: HH214_18715.
  CMP <=> Cytidine. GTP + Cytidine <=> GDP + CMP (R00517, EC 2.7.1.48). Catalysed by uridine kinase: HH214_18715.
  CMP <=> Cytidine. dATP + Cytidine <=> dADP + CMP (R01548). Catalysed by uridine kinase: HH214_18715.
  CMP <=> Cytidine. dGTP + Cytidine <=> dGDP + CMP (R02091). Catalysed by uridine kinase: HH214_18715.
  CMP <=> Cytidine. dCTP + Cytidine <=> dCDP + CMP (R02371). Catalysed by uridine kinase: HH214_18715.
  CMP <=> Cytidine. dUTP + Cytidine <=> dUDP + CMP (R02372). Catalysed by uridine kinase: HH214_18715.
  CDP <=> CMP. ATP + CMP <=> ADP + CDP (R00512, EC 2.7.4.25). Catalysed by CMP/dCMP kinase: HH214_02370.
  dCTP <=> dUTP. dCTP + H2O <=> dUTP + Ammonia (R02325, EC 3.5.4.13). Catalysed by dCTP deaminase: HH214_15255.
  dUMP <=> dCMP. dCMP + H2O <=> dUMP + Ammonia (R01663, EC 3.5.4.12). Catalysed by dCMP deaminase: HH214_02435.
  L-Serine <=> Dehydroalanine. L-Serine <=> Dehydroalanine + H2O (R00590, EC 4.3.1.17). Catalysed by L-serine dehydratase: HH214_13170.
  L-Serine <=> L-Cysteine. L-Serine + Hydrogen sulfide <=> L-Cysteine + H2O (R00891, EC 4.2.1.22). Catalysed by cystathionine beta-synthase: HH214_16990.
  L-Serine <=> 5,10-Methylenetetrahydromethanopterin. L-Serine + 5,6,7,8-Tetrahydromethanopterin <=> 5,10-Methylenetetrahydromethanopterin + Glycine + H2O (R09099, EC 2.1.2.1). Catalysed by glycine hydroxymethyltransferase: HH214_07215.
  Chitobiose <=> N-Acetyl-D-glucosamine. Chitobiose + H2O <=> 2 N-Acetyl-D-glucosamine (R00022, EC 3.2.1.52). Catalysed by hexosaminidase: HH214_03940, HH214_18240.
  Uroporphyrinogen I <=> Coproporphyrinogen I. Uroporphyrinogen I <=> Coproporphyrinogen I + 4 CO2 (R04972, EC 4.1.1.37). Catalysed by uroporphyrinogen decarboxylase: hemE.
  Protoporphyrin <=> Magnesium protoporphyrin. ATP + Protoporphyrin + Magnesium cation + H2O <=> ADP + Orthophosphate + Magnesium protoporphyrin + 2 H+ (R03877, EC 6.6.1.1). Catalysed by magnesium chelatase subunit I: HH214_07050.
  Heme <=> Heme O. Heme + H2O + trans,trans-Farnesyl diphosphate <=> Heme O + Diphosphate (R07411, EC 2.5.1.141). Catalysed by heme o synthase: cyoE (HH214_07150).
  Hydroxyproline <=> L-1-Pyrroline-3-hydroxy-5-carboxylate. Hydroxyproline + NAD+ <=> L-1-Pyrroline-3-hydroxy-5-carboxylate + NADH + H+ (R03291, EC 1.5.1.2). Catalysed by pyrroline-5-carboxylate reductase: proC.
  Hydroxyproline <=> L-1-Pyrroline-3-hydroxy-5-carboxylate. Hydroxyproline + NADP+ <=> L-1-Pyrroline-3-hydroxy-5-carboxylate + NADPH + H+ (R03293, EC 1.5.1.2). Catalysed by pyrroline-5-carboxylate reductase: proC.
  alpha-D-Ribose 1-phosphate <=> D-Ribose 5-phosphate (R01057, EC 5.4.2.2). Catalysed by phosphoglucomutase: HH214_10815.
  UMP <=> UTP. UTP + H2O <=> UMP + Diphosphate (R00662, EC 3.6.1.-). Catalysed by nucleoside triphosphate pyrophosphatase: maf.
  UMP <=> Uridine. UMP + H2O <=> Uridine + Orthophosphate (R00963, EC 3.1.3.5). Catalysed by 5'-nucleotidase: HH214_07920; 5'/3'-nucleotidase: surE.
  UMP <=> Uracil. UMP + Diphosphate <=> Uracil + 5-Phospho-alpha-D-ribose 1-diphosphate (R00966, EC 2.4.2.9). Catalysed by uracil phosphoribosyltransferase: upp (HH214_04165); pyrimidine operon attenuation protein / uracil phosphoribosyltransferase: HH214_07790, pyrR (HH214_17345).
  UMP <=> Uridine. UTP + Uridine <=> UDP + UMP (R00967). Catalysed by uridine kinase: HH214_18715.
  UMP <=> Uridine. GTP + Uridine <=> GDP + UMP (R00968, EC 2.7.1.48). Catalysed by uridine kinase: HH214_18715.
  UMP <=> Uridine. ITP + Uridine <=> IDP + UMP (R00970). Catalysed by uridine kinase: HH214_18715.
  UMP <=> Uridine. dGTP + Uridine <=> dGDP + UMP (R01880). Catalysed by uridine kinase: HH214_18715.
  UMP <=> Uridine. dTTP + Uridine <=> dTDP + UMP (R02097). Catalysed by uridine kinase: HH214_18715.
  UMP <=> Uridine. dCTP + Uridine <=> dCDP + UMP (R02327). Catalysed by uridine kinase: HH214_18715.
  UMP <=> Uridine. dUTP + Uridine <=> dUDP + UMP (R02332). Catalysed by uridine kinase: HH214_18715.
  Thiamin diphosphate <=> Thiamin monophosphate. Thiamin diphosphate + H2O <=> Thiamin monophosphate + Orthophosphate (R00615, EC 3.6.1.-). Catalysed by ribosome biogenesis GTPase / thiamine phosphate phosphatase: rsgA.
  Thiamin diphosphate <=> Thiamin triphosphate. Thiamin diphosphate + ADP <=> Thiamin triphosphate + AMP (R11319, EC 2.7.4.3). Catalysed by adenylate kinase: HH214_14085.
  Inositol 1-phosphate <=> myo-Inositol. Inositol 1-phosphate + H2O <=> myo-Inositol + Orthophosphate (R01185, EC 3.1.3.25). Catalysed by myo-inositol-1(or 4)-monophosphatase: HH214_19350.
  4-Hydroxybenzoate <=> 3,4-Dihydroxybenzoate. 4-Hydroxybenzoate + Oxygen + NADPH + H+ <=> 3,4-Dihydroxybenzoate + NADP+ + H2O (R01298, EC 1.14.13.2). Catalysed by p-hydroxybenzoate 3-monooxygenase: HH214_16430.
  2-Polyprenyl-6-methoxy-1,4-benzoquinone <=> 2-Polyprenyl-3-methyl-6-methoxy-1,4-benzoquinone. 2-Polyprenyl-6-methoxy-1,4-benzoquinone + S-Adenosyl-L-methionine <=> 2-Polyprenyl-3-methyl-6-methoxy-1,4-benzoquinone + S-Adenosyl-L-homocysteine (R08774). Catalysed by demethylmenaquinone methyltransferase / 2-methoxy-6-polyprenyl-1,4-benzoquinol methylase: ubiE.
  meso-2,6-Diaminoheptanedioate <=> UDP-N-acetylmuramoyl-L-alanyl-gamma-D-glutamyl-meso-2,6-diaminopimelate. ATP + UDP-N-acetylmuramoyl-L-alanyl-D-glutamate + meso-2,6-Diaminoheptanedioate <=> ADP + Orthophosphate + UDP-N-acetylmuramoyl-L-alanyl-gamma-D-glutamyl-meso-2,6-diaminopimelate (R02788, EC 6.3.2.13). Catalysed by UDP-N-acetylmuramoyl-L-alanyl-D-glutamate--2,6-diaminopimelate ligase: HH214_16630.
  UDP-N-acetylmuramoyl-L-alanyl-gamma-D-glutamyl-meso-2,6-diaminopimelate <=> UDP-N-acetylmuramoyl-L-alanyl-D-glutamyl-6-carboxy-L-lysyl-D-alanyl-D-alanine. ATP + UDP-N-acetylmuramoyl-L-alanyl-gamma-D-glutamyl-meso-2,6-diaminopimelate + D-Alanyl-D-alanine <=> ADP + Orthophosphate + UDP-N-acetylmuramoyl-L-alanyl-D-glutamyl-6-carboxy-L-lysyl-D-alanyl-D-alanine (R04617, EC 6.3.2.10). Catalysed by Alr-MurF fusion protein: HH214_19645; UDP-N-acetylmuramoyl-tripeptide--D-alanyl-D-alanine ligase: HH214_10825.
  UDP-N-acetylmuramoyl-L-alanyl-D-glutamyl-6-carboxy-L-lysyl-D-alanyl-D-alanine <=> Undecaprenyl-diphospho-N-acetylmuramoyl-L-alanyl-D-glutamyl-meso-2,6-diaminopimeloyl-D-alanyl-D-alanine. UDP-N-acetylmuramoyl-L-alanyl-D-glutamyl-6-carboxy-L-lysyl-D-alanyl-D-alanine + di-trans,poly-cis-Undecaprenyl phosphate <=> UMP + Undecaprenyl-diphospho-N-acetylmuramoyl-L-alanyl-D-glutamyl-meso-2,6-diaminopimeloyl-D-alanyl-D-alanine (R05630, EC 2.7.8.13). Catalysed by phospho-N-acetylmuramoyl-pentapeptide-transferase: HH214_16635.
  Undecaprenyl-diphospho-N-acetylmuramoyl-L-alanyl-D-glutamyl-meso-2,6-diaminopimeloyl-D-alanyl-D-alanine <=> Undecaprenyl-diphospho-N-acetylmuramoyl-(N-acetylglucosamine)-L-alanyl-D-glutamyl-meso-2,6-diaminopimeloyl-D-alanyl-D-alanine. Undecaprenyl-diphospho-N-acetylmuramoyl-L-alanyl-D-glutamyl-meso-2,6-diaminopimeloyl-D-alanyl-D-alanine + UDP-N-acetyl-alpha-D-glucosamine <=> Undecaprenyl-diphospho-N-acetylmuramoyl-(N-acetylglucosamine)-L-alanyl-D-glutamyl-meso-2,6-diaminopimeloyl-D-alanyl-D-alanine + UDP (R05032, EC 2.4.1.227). Catalysed by UDP-N-acetylglucosamine--N-acetylmuramyl-(pentapeptide) pyrophosphoryl-undecaprenol N-acetylglucosamine transferase: murG (HH214_16650).
  Sucrose <=> D-Glucose + D-Fructose. Sucrose + H2O <=> D-Fructose + D-Glucose (R00801, EC 3.2.1.20). Catalysed by alpha-glucosidase: HH214_17430.
  alpha,alpha-Trehalose <=> D-Glucose. alpha,alpha-Trehalose + H2O <=> 2 D-Glucose (R00010, EC 3.2.1.28). Catalysed by alpha,alpha-trehalase: treF (HH214_05175).
  UDP-glucose <=> alpha,alpha'-Trehalose 6-phosphate. UDP-glucose + alpha-D-Glucose 6-phosphate <=> UDP + alpha,alpha'-Trehalose 6-phosphate (R02737, EC 2.4.1.15). Catalysed by trehalose 6-phosphate synthase/phosphatase: HH214_20535.
  alpha,alpha'-Trehalose 6-phosphate <=> alpha,alpha-Trehalose. alpha,alpha'-Trehalose 6-phosphate + H2O <=> alpha,alpha-Trehalose + Orthophosphate (R02778, EC 3.1.3.12). Catalysed by trehalose 6-phosphate synthase/phosphatase: HH214_20535.
  Cellobiose <=> D-Glucose. Cellobiose + H2O <=> 2 D-Glucose (R00306, EC 3.2.1.21). Catalysed by beta-glucosidase: HH214_03080, HH214_06300, HH214_10885, HH214_11125, HH214_18590, bglX, HH214_19475; beta-glucosidase: HH214_19285.
  Cellulose <=> Cellodextrin. Cellulose + H2O <=> Cellulose + Cellodextrin (R11307, EC 3.2.1.4). Catalysed by endoglucanase: HH214_11105.
  Cellodextrin <=> Cellobiose. Cellodextrin + (n-2) H2O <=> (n-2) D-Glucose + Cellobiose (R02887, EC 3.2.1.21). Catalysed by beta-glucosidase: HH214_03080, HH214_06300, HH214_10885, HH214_11125, HH214_18590, bglX, HH214_19475; beta-glucosidase: HH214_19285.
  Cellodextrin <=> Cellobiose (R11308, EC 3.2.1.4). Catalysed by endoglucanase: HH214_11105.
  beta-D-Glucoside <=> D-Glucose. beta-D-Glucoside + H2O <=> D-Glucose + ROH (R03527, EC 3.2.1.21). Catalysed by beta-glucosidase: HH214_03080, HH214_06300, HH214_10885, HH214_11125, HH214_18590, bglX, HH214_19475; beta-glucosidase: HH214_19285.
  L-Arabinose <=> L-Ribulose (R01761, EC 5.3.1.4). Catalysed by L-arabinose isomerase: araA (HH214_01015).
  O-Succinyl-L-homoserine <=> L-Homocysteine. O-Succinyl-L-homoserine + Hydrogen sulfide <=> L-Homocysteine + Succinate (R01288, EC 2.5.1.-). Catalysed by O-succinylhomoserine sulfhydrylase: HH214_19405.
  (Indol-3-yl)acetamide <=> Indole-3-acetate. (Indol-3-yl)acetamide + H2O <=> Indole-3-acetate + Ammonia (R03096, EC 3.5.1.4). Catalysed by amidase: HH214_01525.
  3-Indoleacetonitrile <=> Indole-3-acetate. 3-Indoleacetonitrile + 2 H2O <=> Indole-3-acetate + Ammonia (R03093, EC 3.5.5.1). Catalysed by nitrilase: HH214_14100.
  L-Formylkynurenine <=> Formylanthranilate. L-Formylkynurenine + H2O <=> Formylanthranilate + L-Alanine (R03936, EC 3.7.1.3). Catalysed by kynureninase: kynU.
  Anthranilate <=> L-Kynurenine. L-Kynurenine + H2O <=> Anthranilate + L-Alanine (R00987, EC 3.7.1.3). Catalysed by kynureninase: kynU.
  3-Hydroxyanthranilate <=> Cinnavalininate. 2 3-Hydroxyanthranilate + 4 Oxygen <=> Cinnavalininate + 2 Superoxide + 2 Hydrogen peroxide + 2 H+ (R02670, EC 1.11.1.6). Catalysed by catalase: HH214_01980, HH214_16925.
  Nicotinate D-ribonucleotide <=> Nicotinate. Nicotinate D-ribonucleotide + Diphosphate + ADP + Orthophosphate <=> Nicotinate + 5-Phospho-alpha-D-ribose 1-diphosphate + ATP + H2O + H+ (R01724, EC 6.3.4.21). Catalysed by nicotinate phosphoribosyltransferase: pncB (HH214_21015).
  Nicotinate D-ribonucleotide <=> Nicotinate D-ribonucleoside. Nicotinate D-ribonucleotide + H2O <=> Nicotinate D-ribonucleoside + Orthophosphate (R03346, EC 3.1.3.5). Catalysed by 5'-nucleotidase: HH214_07920; 5'/3'-nucleotidase: surE.
  Nicotinate D-ribonucleoside <=> Nicotinate. Nicotinate D-ribonucleoside + Orthophosphate <=> Nicotinate + alpha-D-Ribose 1-phosphate + H+ (R02295, EC 2.4.2.1). Catalysed by purine-nucleoside phosphorylase: HH214_03910.
  NAD+ <=> NADP+. ATP + NAD+ <=> ADP + NADP+ (R00104, EC 2.7.1.23). Catalysed by NAD+ kinase: HH214_01725.
  NAD+ <=> Nicotinamide. NAD+ + Histone N6-acetyl-L-lysine + H2O <=> Nicotinamide + Histone-L-lysine + O-Acetyl-ADP-ribose + H+ (R10633, EC 2.3.1.286). Catalysed by NAD-dependent protein deacetylase/lipoamidase: HH214_10600.
  NAD+ <=> Nicotinamide. NAD+ + Protein N6-acetyl-L-lysine + H2O <=> Nicotinamide + Protein lysine + O-Acetyl-ADP-ribose + H+ (R10634, EC 2.3.1.286). Catalysed by NAD-dependent protein deacetylase/lipoamidase: HH214_10600.
  dGDP <=> dGTP. dGTP + Pyruvate <=> dGDP + Phosphoenolpyruvate (R01858, EC 2.7.1.40). Catalysed by pyruvate kinase: pyk.
  dGDP <=> dGMP. ATP + dGMP <=> ADP + dGDP (R02090, EC 2.7.4.8). Catalysed by guanylate kinase: gmk.
  dCDP <=> dCMP. ATP + dCMP <=> ADP + dCDP (R01665, EC 2.7.4.25). Catalysed by CMP/dCMP kinase: HH214_02370.
  1,4-beta-D-Mannan <=> D-Mannose. 1,4-beta-D-Mannan + (n-1) H2O <=> n D-Mannose (R01332, EC 3.2.1.78). Catalysed by mannan endo-1,4-beta-mannosidase: HH214_11670.
  L-Alanine <=> Pyruvate. L-Alanine + NAD+ + H2O <=> Pyruvate + Ammonia + NADH + H+ (R00396, EC 1.4.1.1). Catalysed by alanine dehydrogenase: HH214_10035.
  L-Alanine <=> D-Alanine (R00401, EC 5.1.1.1). Catalysed by Alr-MurF fusion protein: HH214_19645.
  2,3-Dihydroxytoluene <=> 2-Hydroxy-6-keto-2,4-heptadienoate. 2,3-Dihydroxytoluene + Oxygen <=> 2-Hydroxy-6-keto-2,4-heptadienoate (R04089, EC 1.13.11.2). Catalysed by catechol 2,3-dioxygenase: HH214_01850.
  4-Guanidinobutanamide <=> 4-Guanidinobutanoate. 4-Guanidinobutanamide + H2O <=> 4-Guanidinobutanoate + Ammonia (R03180, EC 3.5.1.4). Catalysed by amidase: HH214_01525.
  Indole <=> L-Tryptophan. L-Serine + Indole <=> L-Tryptophan + H2O (R00674, EC 4.2.1.20). Catalysed by tryptophan synthase alpha chain: HH214_17990; tryptophan synthase beta chain: trpB.
  Pyridoxal phosphate <=> Pyridoxamine phosphate. Pyridoxamine phosphate + H2O + Oxygen <=> Pyridoxal phosphate + Ammonia + Hydrogen peroxide (R00277, EC 1.4.3.5). Catalysed by pyridoxamine 5'-phosphate oxidase: pdxH.
  D-Glucono-1,5-lactone <=> beta-D-Glucose. beta-D-Glucose + NAD+ <=> D-Glucono-1,5-lactone + NADH + H+ (R01520, EC 1.1.1.47). Catalysed by glucose 1-dehydrogenase: HH214_06345.
  D-Glucono-1,5-lactone <=> beta-D-Glucose. beta-D-Glucose + NADP+ <=> D-Glucono-1,5-lactone + NADPH + H+ (R01521, EC 1.1.1.47). Catalysed by glucose 1-dehydrogenase: HH214_06345.
  2-Dehydro-3-deoxy-D-gluconate <=> (4S)-4,6-Dihydroxy-2,5-dioxohexanoate. 2-Dehydro-3-deoxy-D-gluconate + NAD+ <=> (4S)-4,6-Dihydroxy-2,5-dioxohexanoate + NADH + H+ (R01542, EC 1.1.1.127). Catalysed by 2-dehydro-3-deoxy-D-gluconate 5-dehydrogenase: HH214_10990.
  O-Phospho-L-serine <=> L-Cysteine. O-Phospho-L-serine + Hydrogen sulfide <=> L-Cysteine + Orthophosphate (R07274, EC 2.5.1.47). Catalysed by cysteine synthase: HH214_10315.
  Thymidine <=> dTMP. ATP + Thymidine <=> ADP + dTMP (R01567, EC 2.7.1.21). Catalysed by thymidine kinase: HH214_04505.
  dTTP <=> dTMP. dTTP + H2O <=> dTMP + Diphosphate (R11323, EC 3.6.1.-). Catalysed by nucleoside triphosphate pyrophosphatase: maf.
  Thymidine <=> dTMP. dTMP + H2O <=> Thymidine + Orthophosphate (R01569, EC 3.1.3.5). Catalysed by 5'-nucleotidase: HH214_07920; 5'/3'-nucleotidase: surE.
  7,8-Diaminononanoate <=> 8-Amino-7-(carboxyamino)nonanoate. 7,8-Diaminononanoate + CO2 <=> 8-Amino-7-(carboxyamino)nonanoate (R12933, EC 6.3.3.3). Catalysed by dethiobiotin synthetase: bioD.
  HCO3- <=> CO2. HCO3- + H+ <=> CO2 + H2O (R10092, EC 4.2.1.1). Catalysed by carbonic anhydrase: HH214_02755, can (HH214_03950).
  alpha-Maltose 1-phosphate <=> Amylose. alpha-Maltose 1-phosphate + Amylose(n) <=> Orthophosphate + Amylose(n+2) (R09994, EC 2.4.99.16). Catalysed by starch synthase (maltosyl-transferring): HH214_00330.
  Starch <=> Dextrin. Starch <=> Dextrin + Maltose (R02112, EC 3.2.1.1). Catalysed by maltose alpha-D-glucosyltransferase / alpha-amylase: treS (HH214_00325).
  Maltodextrin <=> Maltose. Maltodextrin + H2O <=> Maltose (R11262, EC 3.2.1.1). Catalysed by maltose alpha-D-glucosyltransferase / alpha-amylase: treS.
  Maltose <=> D-Glucose. Maltose + H2O <=> 2 D-Glucose (R00028, EC 3.2.1.20). Catalysed by alpha-glucosidase: HH214_17430.
  Maltose <=> alpha,alpha-Trehalose (R01557, EC 5.4.99.16). Catalysed by maltose alpha-D-glucosyltransferase / alpha-amylase: treS.
  Tetrahydrobiopterin <=> 7,8-Dihydrobiopterin. Tetrahydrobiopterin + NADP+ <=> 7,8-Dihydrobiopterin + NADPH + H+ (R11765, EC 1.5.1.3). Catalysed by dihydrofolate reductase: HH214_00045.
  Naringenin 7-O-beta-D-glucoside <=> Naringin. Naringin + H2O <=> Naringenin 7-O-beta-D-glucoside + beta-L-Rhamnose (R13064, EC 3.2.1.40). Catalysed by alpha-L-rhamnosidase: HH214_16155.
